Tetracycline biosynthesis in Pseudomonas putida (strain DOT-T1E)
Subsystem of Path2Models BMID000000142570, a genome-scale metabolic model of Pseudomonas putida (strain DOT-T1E). It holds 1 reaction and 4 genes.
The model assigns no subsystems; reactions are grouped by the KEGG pathway of their KEGG reaction, so a group may be only a fragment of its pathway. Arrows are two-way because the pipeline did not curate directions.

- H(+) + malonyl-CoA(5-) + ADP + phosphate <-> acetyl-CoA(4-) + ATP + bicarbonate in the intracellular. Acetyl-CoA:carbon-dioxide ligase (ADP-forming) (EC 6.4.1.2), encoded by T1E_0492 or T1E_3726 or T1E_3727 or T1E_4958. KEGG R00742.